A KEGG organism pathway
Organism: Novilysobacter luteus (Prokaryotes > Bacteria > other Gammaproteobacteria > Novilysobacter) (part 2 of 6)
Derived from the reference map by orthology, which does not show that the pathway is active here.

Reaction sequence 8
(3) D-Fructose 6-phosphate <=> D-Fructose 1,6-bisphosphate. ATP + D-Fructose 6-phosphate <=> ADP + D-Fructose 1,6-bisphosphate (R00756, EC 2.7.1.11). Catalysed by ATP-dependent phosphofructokinase / diphosphate-dependent phosphofructokinase: pfp (LYB30171_00558).
(4) D-Fructose 1,6-bisphosphate <=> Glycerone phosphate + D-Glyceraldehyde 3-phosphate (R01068, EC 4.1.2.13). Catalysed by fructose-bisphosphate aldolase, class I: fda (LYB30171_00630).
(5) Glycerone phosphate <=> D-Glyceraldehyde 3-phosphate. D-Glyceraldehyde 3-phosphate <=> Glycerone phosphate (R01015, EC 5.3.1.1). Catalysed by triosephosphate isomerase (TIM): tpiA (LYB30171_01568).
(6) D-Glyceraldehyde 3-phosphate <=> 3-Phospho-D-glyceroyl phosphate. D-Glyceraldehyde 3-phosphate + Orthophosphate + NAD+ <=> 3-Phospho-D-glyceroyl phosphate + NADH + H+ (R01061, EC 1.2.1.12). Catalysed by glyceraldehyde 3-phosphate dehydrogenase (phosphorylating): gapA (LYB30171_00622).
(7) 3-Phospho-D-glyceroyl phosphate <=> 3-Phospho-D-glycerate. ATP + 3-Phospho-D-glycerate <=> ADP + 3-Phospho-D-glyceroyl phosphate (R01512, EC 2.7.2.3). Catalysed by phosphoglycerate kinase: pgk (LYB30171_00626).
(8) 3-Phospho-D-glycerate <=> 2-Phospho-D-glycerate. 2-Phospho-D-glycerate <=> 3-Phospho-D-glycerate (R01518, EC 5.4.2.12). Catalysed by 2,3-bisphosphoglycerate-independent phosphoglycerate mutase: gpmI (LYB30171_02457).
(9) 2-Phospho-D-glycerate <=> Phosphoenolpyruvate. 2-Phospho-D-glycerate <=> Phosphoenolpyruvate + H2O (R00658, EC 4.2.1.11). Catalysed by enolase 1/2/3: eno (LYB30171_01948).
(10) Phosphoenolpyruvate <=> Pyruvate. ATP + Pyruvate <=> ADP + Phosphoenolpyruvate (R00200, EC 2.7.1.40). Catalysed by pyruvate kinase: pykA (LYB30171_00628).

Reaction sequence 9
(1) L-Aspartate <=> 4-Phospho-L-aspartate. ATP + L-Aspartate <=> ADP + 4-Phospho-L-aspartate (R00480, EC 2.7.2.4). Catalysed by bifunctional diaminopimelate decarboxylase / aspartate kinase: lysA (LYB30171_00858).
(2) 4-Phospho-L-aspartate <=> L-Aspartate 4-semialdehyde. L-Aspartate 4-semialdehyde + Orthophosphate + NADP+ <=> 4-Phospho-L-aspartate + NADPH + H+ (R02291, EC 1.2.1.11). Catalysed by aspartate-semialdehyde dehydrogenase: asd2 (LYB30171_01578).
(3) L-Aspartate 4-semialdehyde <=> (2S,4S)-4-Hydroxy-2,3,4,5-tetrahydrodipicolinate. L-Aspartate 4-semialdehyde + Pyruvate <=> (2S,4S)-4-Hydroxy-2,3,4,5-tetrahydrodipicolinate + H2O (R10147, EC 4.3.3.7). Catalysed by 4-hydroxy-tetrahydrodipicolinate synthase: dapA (LYB30171_01615).
(4) (2S,4S)-4-Hydroxy-2,3,4,5-tetrahydrodipicolinate <=> 2,3,4,5-Tetrahydrodipicolinate. 2,3,4,5-Tetrahydrodipicolinate + NAD+ + H2O <=> (2S,4S)-4-Hydroxy-2,3,4,5-tetrahydrodipicolinate + NADH + H+ (R04198, EC 1.17.1.8). Catalysed by 4-hydroxy-tetrahydrodipicolinate reductase: dapB (LYB30171_01423). Alternatively: 2,3,4,5-Tetrahydrodipicolinate + NADP+ + H2O <=> (2S,4S)-4-Hydroxy-2,3,4,5-tetrahydrodipicolinate + NADPH + H+ (R04199, EC 1.17.1.8). Catalysed by 4-hydroxy-tetrahydrodipicolinate reductase: dapB.
(5) 2,3,4,5-Tetrahydrodipicolinate <=> N-Succinyl-2-L-amino-6-oxoheptanedioate. Succinyl-CoA + 2,3,4,5-Tetrahydrodipicolinate + H2O <=> CoA + N-Succinyl-2-L-amino-6-oxoheptanedioate (R04365, EC 2.3.1.117). Catalysed by 2,3,4,5-tetrahydropyridine-2,6-dicarboxylate N-succinyltransferase: dapD (LYB30171_01728).
(6) N-Succinyl-2-L-amino-6-oxoheptanedioate <=> N-Succinyl-LL-2,6-diaminoheptanedioate. N-Succinyl-LL-2,6-diaminoheptanedioate + 2-Oxoglutarate <=> N-Succinyl-2-L-amino-6-oxoheptanedioate + L-Glutamate (R04475, EC 2.6.1.17). Catalysed by acetylornithine/N-succinyldiaminopimelate aminotransferase: argD_1 (LYB30171_00567).
(7) N-Succinyl-LL-2,6-diaminoheptanedioate <=> LL-2,6-Diaminoheptanedioate. N-Succinyl-LL-2,6-diaminoheptanedioate + H2O <=> Succinate + LL-2,6-Diaminoheptanedioate (R02734, EC 3.5.1.18). Catalysed by succinyl-diaminopimelate desuccinylase: dapE (LYB30171_01726).
(8) LL-2,6-Diaminoheptanedioate <=> meso-2,6-Diaminoheptanedioate (R02735, EC 5.1.1.7). Catalysed by diaminopimelate epimerase: dcsC (LYB30171_02422).
(9) meso-2,6-Diaminoheptanedioate <=> L-Lysine. meso-2,6-Diaminoheptanedioate <=> L-Lysine + CO2 (R00451, EC 4.1.1.20). Catalysed by bifunctional diaminopimelate decarboxylase / aspartate kinase: lysA.

Reaction sequence 10
(1) Malonyl-[acyl-carrier protein] <=> Malonyl-[acp] methyl ester. S-Adenosyl-L-methionine + Malonyl-[acyl-carrier protein] <=> S-Adenosyl-L-homocysteine + Malonyl-[acp] methyl ester (R09543, EC 2.1.1.197). Catalysed by malonyl-CoA O-methyltransferase: bioC (LYB30171_00098).
(2) Malonyl-[acp] methyl ester <=> 3-Ketoglutaryl-[acp] methyl ester. Malonyl-[acp] methyl ester + Malonyl-[acyl-carrier protein] <=> 3-Ketoglutaryl-[acp] methyl ester + CO2 + Acyl-carrier protein (R10115, EC 2.3.1.179, 2.3.1.41). Catalysed by 3-oxoacyl-[acyl-carrier-protein] synthase I: LYB30171_00220, fabB; 3-oxoacyl-[acyl-carrier-protein] synthase II: fabF.
(3) 3-Ketoglutaryl-[acp] methyl ester <=> 3-Hydroxyglutaryl-[acp] methyl ester. 3-Ketoglutaryl-[acp] methyl ester + NADPH + H+ <=> 3-Hydroxyglutaryl-[acp] methyl ester + NADP+ (R10116, EC 1.1.1.100). Catalysed by 3-oxoacyl-[acyl-carrier protein] reductase: fabG_1, fabG_3, tsaC1.
(4) 3-Hydroxyglutaryl-[acp] methyl ester <=> Enoylglutaryl-[acp] methyl ester. 3-Hydroxyglutaryl-[acp] methyl ester <=> Enoylglutaryl-[acp] methyl ester + H2O (R10117, EC 4.2.1.59). Catalysed by 3-hydroxyacyl-[acyl-carrier-protein] dehydratase: fabZ.
(5) Enoylglutaryl-[acp] methyl ester <=> Glutaryl-[acp] methyl ester. Enoylglutaryl-[acp] methyl ester + NADPH + H+ <=> Glutaryl-[acp] methyl ester + NADP+ (R10118, EC 1.3.1.10). Catalysed by enoyl-[acyl-carrier protein] reductase I: fabI.
(6) Glutaryl-[acp] methyl ester <=> 3-Ketopimeloyl-[acp] methyl ester. Glutaryl-[acp] methyl ester + Malonyl-[acyl-carrier protein] <=> 3-Ketopimeloyl-[acp] methyl ester + CO2 + Acyl-carrier protein (R10119, EC 2.3.1.179, 2.3.1.41). Catalysed by 3-oxoacyl-[acyl-carrier-protein] synthase I: LYB30171_00220, fabB; 3-oxoacyl-[acyl-carrier-protein] synthase II: fabF.
(7) 3-Ketopimeloyl-[acp] methyl ester <=> 3-Hydroxypimeloyl-[acp] methyl ester. 3-Ketopimeloyl-[acp] methyl ester + NADPH + H+ <=> 3-Hydroxypimeloyl-[acp] methyl ester + NADP+ (R10120, EC 1.1.1.100). Catalysed by 3-oxoacyl-[acyl-carrier protein] reductase: fabG_1, fabG_3, tsaC1.
(8) 3-Hydroxypimeloyl-[acp] methyl ester <=> Enoylpimeloyl-[acp] methyl ester. 3-Hydroxypimeloyl-[acp] methyl ester <=> Enoylpimeloyl-[acp] methyl ester + H2O (R10121, EC 4.2.1.59). Catalysed by 3-hydroxyacyl-[acyl-carrier-protein] dehydratase: fabZ.
(9) Enoylpimeloyl-[acp] methyl ester <=> Pimeloyl-[acyl-carrier protein] methyl ester. Enoylpimeloyl-[acp] methyl ester + NADPH + H+ <=> Pimeloyl-[acyl-carrier protein] methyl ester + NADP+ (R10122, EC 1.3.1.10). Catalysed by enoyl-[acyl-carrier protein] reductase I: fabI.
(10) Pimeloyl-[acyl-carrier protein] methyl ester <=> Pimeloyl-[acyl-carrier protein]. Pimeloyl-[acyl-carrier protein] methyl ester + H2O <=> Pimeloyl-[acyl-carrier protein] + Methanol (R09725, EC 3.1.1.85). Catalysed by pimeloyl-[acyl-carrier protein] methyl ester esterase: bioH (LYB30171_00097).

Reaction sequence 11
(1) GTP <=> 2,5-Diamino-6-(5-phospho-D-ribosylamino)pyrimidin-4(3H)-one. GTP + 4 H2O <=> Formate + 2,5-Diamino-6-(5-phospho-D-ribosylamino)pyrimidin-4(3H)-one + 2 Orthophosphate (R00425, EC 3.5.4.25). Catalysed by 3,4-dihydroxy 2-butanone 4-phosphate synthase / GTP cyclohydrolase II: ribBA (LYB30171_02251).
(2) 2,5-Diamino-6-(5-phospho-D-ribosylamino)pyrimidin-4(3H)-one <=> 5-Amino-6-(5'-phosphoribosylamino)uracil. 2,5-Diamino-6-(5-phospho-D-ribosylamino)pyrimidin-4(3H)-one + H2O <=> 5-Amino-6-(5'-phosphoribosylamino)uracil + Ammonia (R03459, EC 3.5.4.26). Catalysed by diaminohydroxyphosphoribosylaminopyrimidine deaminase / 5-amino-6-(5-phosphoribosylamino)uracil reductase: ribD (LYB30171_02254).
(3) 5-Amino-6-(5'-phosphoribosylamino)uracil <=> 5-Amino-6-(5'-phospho-D-ribitylamino)uracil. 5-Amino-6-(5'-phospho-D-ribitylamino)uracil + NADP+ <=> 5-Amino-6-(5'-phosphoribosylamino)uracil + NADPH + H+ (R03458, EC 1.1.1.193). Catalysed by diaminohydroxyphosphoribosylaminopyrimidine deaminase / 5-amino-6-(5-phosphoribosylamino)uracil reductase: ribD.
(4) 5-Amino-6-(5'-phospho-D-ribitylamino)uracil <=> 5-Amino-6-(1-D-ribitylamino)uracil. 5-Amino-6-(5'-phospho-D-ribitylamino)uracil + H2O <=> 5-Amino-6-(1-D-ribitylamino)uracil + Orthophosphate (R07280, EC 3.1.3.104). Catalysed by FMN hydrolase / 5-amino-6-(5-phospho-D-ribitylamino)uracil phosphatase: yigB (LYB30171_02392).
(5) New starting compound: D-Ribulose 5-phosphate <=> L-3,4-Dihydroxybutan-2-one 4-phosphate. D-Ribulose 5-phosphate <=> L-3,4-Dihydroxybutan-2-one 4-phosphate + Formate (R07281, EC 4.1.99.12). Catalysed by 3,4-dihydroxy 2-butanone 4-phosphate synthase / GTP cyclohydrolase II: ribBA.
(6) 5-Amino-6-(1-D-ribitylamino)uracil + L-3,4-Dihydroxybutan-2-one 4-phosphate <=> 6,7-Dimethyl-8-(D-ribityl)lumazine. 5-Amino-6-(1-D-ribitylamino)uracil + L-3,4-Dihydroxybutan-2-one 4-phosphate <=> 6,7-Dimethyl-8-(D-ribityl)lumazine + 2 H2O + Orthophosphate (R04457, EC 2.5.1.78). Catalysed by 6,7-dimethyl-8-ribityllumazine synthase: ribH (LYB30171_02250).
(7) 6,7-Dimethyl-8-(D-ribityl)lumazine <=> Riboflavin. 2 6,7-Dimethyl-8-(D-ribityl)lumazine <=> Riboflavin + 5-Amino-6-(1-D-ribitylamino)uracil (R00066, EC 2.5.1.9). Catalysed by riboflavin synthase: ribE (LYB30171_02252).
(8) Riboflavin <=> FMN. ATP + Riboflavin <=> ADP + FMN (R00549, EC 2.7.1.26). Catalysed by riboflavin kinase / FMN adenylyltransferase: ribF (LYB30171_01686).
(9) FMN <=> FAD. ATP + FMN <=> Diphosphate + FAD (R00161, EC 2.7.7.2). Catalysed by riboflavin kinase / FMN adenylyltransferase: ribF.

Reaction sequence 12
(1) L-Leucine <=> 4-Methyl-2-oxopentanoate. L-Leucine + 2-Oxoglutarate <=> 4-Methyl-2-oxopentanoate + L-Glutamate (R01090, EC 2.6.1.42). Catalysed by branched-chain amino acid aminotransferase: ilvE (LYB30171_00716).
(2) 4-Methyl-2-oxopentanoate + Enzyme N6-(lipoyl)lysine => [Dihydrolipoyllysine-residue (2-methylpropanoyl)transferase] S-(3-methylbutanoyl)dihydrolipoyllysine. 4-Methyl-2-oxopentanoate + Thiamin diphosphate <=> 3-Methyl-1-hydroxybutyl-ThPP + CO2 (R07601, EC 1.2.4.4). Catalysed by 2-oxoisovalerate dehydrogenase E1 component subunit alpha: pdhA (LYB30171_02352); 2-oxoisovalerate dehydrogenase E1 component subunit beta: pdhB (LYB30171_02353); 2-oxoisovalerate dehydrogenase E1 component: dxs_2 (LYB30171_01262). Then: 3-Methyl-1-hydroxybutyl-ThPP + Enzyme N6-(lipoyl)lysine <=> [Dihydrolipoyllysine-residue (2-methylpropanoyl)transferase] S-(3-methylbutanoyl)dihydrolipoyllysine + Thiamin diphosphate (R07602, EC 1.2.4.4). Catalysed by 2-oxoisovalerate dehydrogenase E1 component subunit alpha: pdhA; 2-oxoisovalerate dehydrogenase E1 component subunit beta: pdhB; 2-oxoisovalerate dehydrogenase E1 component: dxs_2.
(3) [Dihydrolipoyllysine-residue (2-methylpropanoyl)transferase] S-(3-methylbutanoyl)dihydrolipoyllysine <=> 3-Methylbutanoyl-CoA + Enzyme N6-(dihydrolipoyl)lysine. 3-Methylbutanoyl-CoA + Enzyme N6-(dihydrolipoyl)lysine <=> CoA + [Dihydrolipoyllysine-residue (2-methylpropanoyl)transferase] S-(3-methylbutanoyl)dihydrolipoyllysine (R04097, EC 2.3.1.168). Catalysed by 2-oxoisovalerate dehydrogenase E2 component (dihydrolipoyl transacylase): pdhC (LYB30171_02354).
(4) Enzyme N6-(dihydrolipoyl)lysine <=> Enzyme N6-(lipoyl)lysine. Reaction R07618 (sthA, lpd), as in step 6 of reaction sequence 3.
(5) From the product of step 3: 3-Methylbutanoyl-CoA <=> 3-Methylcrotonyl-CoA. 3-Methylbutanoyl-CoA + FAD <=> 3-Methylcrotonyl-CoA + FADH2 (R04095, EC 1.3.8.4). Catalysed by isovaleryl-CoA dehydrogenase: acdA_1 (LYB30171_01092).
(6) 3-Methylcrotonyl-CoA <=> 3-Methylglutaconyl-CoA. ATP + 3-Methylcrotonyl-CoA + HCO3- <=> ADP + Orthophosphate + 3-Methylglutaconyl-CoA (R04138, EC 6.4.1.4). Catalysed by 3-methylcrotonyl-CoA carboxylase alpha subunit: accA1 (LYB30171_01082); 3-methylcrotonyl-CoA carboxylase beta subunit: LYB30171_01087.
(7) 3-Methylglutaconyl-CoA <=> (S)-3-Hydroxy-3-methylglutaryl-CoA. (S)-3-Hydroxy-3-methylglutaryl-CoA <=> 3-Methylglutaconyl-CoA + H2O (R02085, EC 4.2.1.18). Catalysed by methylglutaconyl-CoA hydratase: LYB30171_01083.
(8) (S)-3-Hydroxy-3-methylglutaryl-CoA <=> Acetoacetate. (S)-3-Hydroxy-3-methylglutaryl-CoA <=> Acetyl-CoA + Acetoacetate (R01360, EC 4.1.3.4). Catalysed by hydroxymethylglutaryl-CoA lyase: liuE (LYB30171_01081).

Reaction sequence 13
(1) Oxaloacetate <=> Phosphoenolpyruvate. GTP + Oxaloacetate <=> GDP + Phosphoenolpyruvate + CO2 (R00431, EC 4.1.1.32). Catalysed by phosphoenolpyruvate carboxykinase (GTP): pckG (LYB30171_00745). Alternatively: ITP + Oxaloacetate <=> IDP + Phosphoenolpyruvate + CO2 (R00726, EC 4.1.1.32). Catalysed by phosphoenolpyruvate carboxykinase (GTP): pckG.
(2) Phosphoenolpyruvate <=> 2-Phospho-D-glycerate. Reaction R00658 (eno), as in step 9 of reaction sequence 8.
(3) 2-Phospho-D-glycerate <=> 3-Phospho-D-glycerate. Reaction R01518 (gpmI), as in step 8 of reaction sequence 8.
(4) 3-Phospho-D-glycerate <=> 3-Phospho-D-glyceroyl phosphate. Reaction R01512 (pgk), as in step 7 of reaction sequence 8.
(5) 3-Phospho-D-glyceroyl phosphate <=> D-Glyceraldehyde 3-phosphate. Reaction R01061 (gapA), as in step 6 of reaction sequence 8.
(6) D-Glyceraldehyde 3-phosphate <=> Glycerone phosphate. Reaction R01015 (tpiA), as in step 5 of reaction sequence 8.
(7) Glycerone phosphate + D-Glyceraldehyde 3-phosphate <=> D-Fructose 1,6-bisphosphate. Reaction R01068 (fda), as in step 4 of reaction sequence 8.
(8) D-Fructose 1,6-bisphosphate <=> D-Fructose 6-phosphate. D-Fructose 1,6-bisphosphate + H2O <=> D-Fructose 6-phosphate + Orthophosphate (R00762, EC 3.1.3.11). Catalysed by fructose-1,6-bisphosphatase I: fbp (LYB30171_00001).

Reaction sequence 14
(1) Oxaloacetate + Propanoyl-CoA <=> 2-Methylcitrate. 2-Methylcitrate + CoA <=> Propanoyl-CoA + Oxaloacetate + H2O (R00931, EC 2.3.3.5). Catalysed by 2-methylcitrate synthase: prpC_2.
(2) 2-Methylcitrate <=> 2-Methyl-trans-aconitate. 2-Methylcitrate <=> 2-Methyl-trans-aconitate + H2O (R11263, EC 4.2.1.117). Catalysed by 2-methylcitrate dehydratase (2-methyl-trans-aconitate forming): acnD (LYB30171_02030).
(3) 2-Methyl-trans-aconitate <=> (Z)-But-2-ene-1,2,3-tricarboxylate (R11264, EC 5.3.3.-). Catalysed by 2-methylaconitate isomerase: LYB30171_02029.
* Alternative to steps 2-3: 2-Methylcitrate <=> (Z)-But-2-ene-1,2,3-tricarboxylate. 2-Methylcitrate <=> (Z)-But-2-ene-1,2,3-tricarboxylate + H2O (R04424, EC 4.2.1.79). Catalysed by 2-methylcitrate dehydratase: prpD (LYB30171_02028).
(4) (Z)-But-2-ene-1,2,3-tricarboxylate <=> (2S,3R)-3-Hydroxybutane-1,2,3-tricarboxylate. (2S,3R)-3-Hydroxybutane-1,2,3-tricarboxylate <=> (Z)-But-2-ene-1,2,3-tricarboxylate + H2O (R04425, EC 4.2.1.99). Catalysed by aconitate hydratase A / 2-methylisocitrate dehydratase: acn.
(5) (2S,3R)-3-Hydroxybutane-1,2,3-tricarboxylate <=> Succinate. (2S,3R)-3-Hydroxybutane-1,2,3-tricarboxylate <=> Pyruvate + Succinate (R00409, EC 4.1.3.30). Catalysed by isocitrate/methylisocitrate lyase: aceA (LYB30171_02492); methylisocitrate lyase: prpB (LYB30171_02036).
(6) Succinate <=> Fumarate. Reaction R02164 (sdhA, sdhB, sdhC, LYB30171_01266), as in step 8 of reaction sequence 3.
(7) Fumarate <=> (S)-Malate. Reaction R01082 (fumA, fumC), as in step 9 of reaction sequence 3.
(8) (S)-Malate <=> Oxaloacetate. Reaction R00342 (mdh), as in step 10 of reaction sequence 3.

Reaction sequence 15
(1) ADP <=> dADP. dADP + Thioredoxin disulfide + H2O <=> Thioredoxin + ADP (R02017, EC 1.17.4.1). Catalysed by ribonucleoside-diphosphate reductase alpha chain: nrdA (LYB30171_00624), nrdZ (LYB30171_02386); ribonucleoside-diphosphate reductase beta chain: nrdB (LYB30171_00623).
(2) dADP <=> dATP. ATP + dADP <=> ADP + dATP (R01137, EC 2.7.4.6). Catalysed by nucleoside-diphosphate kinase: ndk (LYB30171_01334).
(3) New starting compound: GDP <=> dGDP. dGDP + Thioredoxin disulfide + H2O <=> GDP + Thioredoxin (R02019, EC 1.17.4.1). Catalysed by ribonucleoside-diphosphate reductase alpha chain: nrdA, nrdZ; ribonucleoside-diphosphate reductase beta chain: nrdB.
(4) dGDP <=> dGTP. ATP + dGDP <=> ADP + dGTP (R01857, EC 2.7.4.6). Catalysed by nucleoside-diphosphate kinase: ndk.
(5) New starting compound: CDP <=> dCDP. dCDP + Thioredoxin disulfide + H2O <=> Thioredoxin + CDP (R02024, EC 1.17.4.1). Catalysed by ribonucleoside-diphosphate reductase alpha chain: nrdA, nrdZ; ribonucleoside-diphosphate reductase beta chain: nrdB.
(6) dCDP <=> dCTP. ATP + dCDP <=> ADP + dCTP (R02326, EC 2.7.4.6). Catalysed by nucleoside-diphosphate kinase: ndk.
(7) New starting compound: UDP <=> dUDP. dUDP + Thioredoxin disulfide + H2O <=> Thioredoxin + UDP (R02018, EC 1.17.4.1). Catalysed by ribonucleoside-diphosphate reductase alpha chain: nrdA, nrdZ; ribonucleoside-diphosphate reductase beta chain: nrdB.
(8) dUDP <=> dUTP. ATP + dUDP <=> ADP + dUTP (R02331, EC 2.7.4.6). Catalysed by nucleoside-diphosphate kinase: ndk.

Reaction sequence 16
(1) L-Glutamate <=> N-Acetyl-L-glutamate. Acetyl-CoA + L-Glutamate <=> CoA + N-Acetyl-L-glutamate (R00259, EC 2.3.1.1). Catalysed by bifunctional N-acetylglutamate synthase/kinase: argB (LYB30171_01057).
(2) N-Acetyl-L-glutamate <=> N-Acetyl-L-glutamate 5-phosphate. ATP + N-Acetyl-L-glutamate <=> ADP + N-Acetyl-L-glutamate 5-phosphate (R02649, EC 2.7.2.8). Catalysed by bifunctional N-acetylglutamate synthase/kinase: argB.
(3) N-Acetyl-L-glutamate 5-phosphate <=> N-Acetyl-L-glutamate 5-semialdehyde. N-Acetyl-L-glutamate 5-semialdehyde + Orthophosphate + NADP+ <=> N-Acetyl-L-glutamate 5-phosphate + NADPH + H+ (R03443, EC 1.2.1.38). Catalysed by N-acetyl-gamma-glutamyl-phosphate reductase: argC (LYB30171_01059).
(4) N-Acetyl-L-glutamate 5-semialdehyde <=> N-Acetylornithine. N-Acetylornithine + 2-Oxoglutarate <=> N-Acetyl-L-glutamate 5-semialdehyde + L-Glutamate (R02283, EC 2.6.1.11). Catalysed by acetylornithine/N-succinyldiaminopimelate aminotransferase: argD_1.
(5) N-Acetylornithine + Carbamoyl phosphate <=> N-Acetyl-L-citrulline. Carbamoyl phosphate + N-Acetylornithine <=> Orthophosphate + N-Acetyl-L-citrulline (R07245, EC 2.1.3.9). Catalysed by N-acetylornithine carbamoyltransferase: argF' (LYB30171_01054).
(6) N-Acetyl-L-citrulline <=> L-Citrulline. N-Acetyl-L-citrulline + H2O <=> Acetate + L-Citrulline (R09107, EC 3.5.1.16). Catalysed by acetylornithine deacetylase: argE' (LYB30171_01056).
(7) L-Citrulline + L-Aspartate <=> N-(L-Arginino)succinate. ATP + L-Citrulline + L-Aspartate <=> AMP + Diphosphate + N-(L-Arginino)succinate (R01954, EC 6.3.4.5). Catalysed by argininosuccinate synthase: argG (LYB30171_01055).
(8) N-(L-Arginino)succinate <=> L-Arginine + Fumarate. N-(L-Arginino)succinate <=> Fumarate + L-Arginine (R01086, EC 4.3.2.1). Catalysed by argininosuccinate lyase: argH (LYB30171_01060).

Reaction sequence 17
(1) GTP <=> Formamidopyrimidine nucleoside triphosphate. Reaction R00428 (folE, folE2), as in step 1 of reaction sequence 4.
(2) Formamidopyrimidine nucleoside triphosphate <=> 2,5-Diaminopyrimidine nucleoside triphosphate. Reaction R05046 (folE, folE2), as in step 2 of reaction sequence 4.
(3) 2,5-Diaminopyrimidine nucleoside triphosphate <=> 2,5-Diamino-6-(5'-triphosphoryl-3',4'-trihydroxy-2'-oxopentyl)-amino-4-oxopyrimidine. Reaction R05048 (folE, folE2), as in step 3 of reaction sequence 4.
(4) 2,5-Diamino-6-(5'-triphosphoryl-3',4'-trihydroxy-2'-oxopentyl)-amino-4-oxopyrimidine <=> 7,8-Dihydroneopterin 3'-triphosphate. Reaction R04639 (folE, folE2), as in step 4 of reaction sequence 4.
(5) 7,8-Dihydroneopterin 3'-triphosphate <=> 6-Carboxy-5,6,7,8-tetrahydropterin. 7,8-Dihydroneopterin 3'-triphosphate + H2O <=> 6-Carboxy-5,6,7,8-tetrahydropterin + Acetaldehyde + Triphosphate (R09959, EC 4.1.2.50). Catalysed by 6-pyruvoyltetrahydropterin/6-carboxytetrahydropterin synthase: queD (LYB30171_00447).
(6) 6-Carboxy-5,6,7,8-tetrahydropterin <=> 7-Carboxy-7-carbaguanine. 6-Carboxy-5,6,7,8-tetrahydropterin <=> 7-Carboxy-7-carbaguanine + Ammonia (R10002, EC 4.3.99.3). Catalysed by 7-carboxy-7-deazaguanine synthase: queE (LYB30171_02181).
(7) 7-Carboxy-7-carbaguanine <=> 7-Cyano-7-carbaguanine. 2 ATP + Ammonia + 7-Carboxy-7-carbaguanine <=> 2 AMP + 2 Diphosphate + 7-Cyano-7-carbaguanine (R09978, EC 6.3.4.20). Catalysed by 7-cyano-7-deazaguanine synthase: queC (LYB30171_02180).
(8) 7-Cyano-7-carbaguanine <=> 7-Aminomethyl-7-carbaguanine. 7-Aminomethyl-7-carbaguanine + 2 NADP+ <=> 7-Cyano-7-carbaguanine + 2 NADPH + 2 H+ (R07605, EC 1.7.1.13). Catalysed by 7-cyano-7-deazaguanine reductase: queF (LYB30171_00086).

Reaction sequence 18
(1) Phosphoenolpyruvate + D-Erythrose 4-phosphate <=> 2-Dehydro-3-deoxy-D-arabino-heptonate 7-phosphate. Phosphoenolpyruvate + D-Erythrose 4-phosphate + H2O <=> 2-Dehydro-3-deoxy-D-arabino-heptonate 7-phosphate + Orthophosphate (R01826, EC 2.5.1.54). Catalysed by 3-deoxy-7-phosphoheptulonate synthase: aroH (LYB30171_02041).
(2) 2-Dehydro-3-deoxy-D-arabino-heptonate 7-phosphate <=> 3-Dehydroquinate. 2-Dehydro-3-deoxy-D-arabino-heptonate 7-phosphate <=> 3-Dehydroquinate + Orthophosphate (R03083, EC 4.2.3.4). Catalysed by 3-dehydroquinate synthase: aroB (LYB30171_00773).
(3) 3-Dehydroquinate <=> 3-Dehydroshikimate. 3-Dehydroquinate <=> 3-Dehydroshikimate + H2O (R03084, EC 4.2.1.10). Catalysed by 3-dehydroquinate dehydratase II: aroQ1 (LYB30171_00520).
(4) 3-Dehydroshikimate <=> Shikimate. Shikimate + NADP+ <=> 3-Dehydroshikimate + NADPH + H+ (R02413, EC 1.1.1.25). Catalysed by shikimate dehydrogenase: aroE (LYB30171_00202).
(5) Shikimate <=> Shikimate 3-phosphate. ATP + Shikimate <=> ADP + Shikimate 3-phosphate (R02412, EC 2.7.1.71). Catalysed by shikimate kinase: aroK (LYB30171_00774).
(6) Shikimate 3-phosphate <=> 5-O-(1-Carboxyvinyl)-3-phosphoshikimate. Phosphoenolpyruvate + Shikimate 3-phosphate <=> Orthophosphate + 5-O-(1-Carboxyvinyl)-3-phosphoshikimate (R03460, EC 2.5.1.19). Catalysed by 3-phosphoshikimate 1-carboxyvinyltransferase: aroA (LYB30171_01295).
(7) 5-O-(1-Carboxyvinyl)-3-phosphoshikimate <=> Chorismate. 5-O-(1-Carboxyvinyl)-3-phosphoshikimate <=> Chorismate + Orthophosphate (R01714, EC 4.2.3.5). Catalysed by chorismate synthase: aroC (LYB30171_01579).

Reaction sequence 19
(1) D-Fructose 6-phosphate <=> D-Glucosamine 6-phosphate. L-Glutamine + D-Fructose 6-phosphate <=> L-Glutamate + D-Glucosamine 6-phosphate (R00768, EC 2.6.1.16). Catalysed by glutamine---fructose-6-phosphate transaminase (isomerizing): glmS (LYB30171_00438).
(2) D-Glucosamine 6-phosphate <=> alpha-D-Glucosamine 1-phosphate. alpha-D-Glucosamine 1-phosphate <=> D-Glucosamine 6-phosphate (R02060, EC 5.4.2.10). Catalysed by phosphoglucosamine mutase: glmM_1 (LYB30171_01571).
(3) alpha-D-Glucosamine 1-phosphate <=> N-Acetyl-alpha-D-glucosamine 1-phosphate. Acetyl-CoA + alpha-D-Glucosamine 1-phosphate <=> CoA + N-Acetyl-alpha-D-glucosamine 1-phosphate (R05332, EC 2.3.1.157). Catalysed by bifunctional UDP-N-acetylglucosamine pyrophosphorylase / glucosamine-1-phosphate N-acetyltransferase: glmU (LYB30171_00437).
(4) N-Acetyl-alpha-D-glucosamine 1-phosphate <=> UDP-N-acetyl-alpha-D-glucosamine. UTP + N-Acetyl-alpha-D-glucosamine 1-phosphate <=> Diphosphate + UDP-N-acetyl-alpha-D-glucosamine (R00416, EC 2.7.7.23). Catalysed by bifunctional UDP-N-acetylglucosamine pyrophosphorylase / glucosamine-1-phosphate N-acetyltransferase: glmU.
(5) UDP-N-acetyl-alpha-D-glucosamine <=> UDP-N-acetyl-3-(1-carboxyvinyl)-D-glucosamine. Phosphoenolpyruvate + UDP-N-acetyl-alpha-D-glucosamine <=> UDP-N-acetyl-3-(1-carboxyvinyl)-D-glucosamine + Orthophosphate (R00660, EC 2.5.1.7). Catalysed by UDP-N-acetylglucosamine 1-carboxyvinyltransferase: murA (LYB30171_00821).
(6) UDP-N-acetyl-3-(1-carboxyvinyl)-D-glucosamine <=> UDP-N-acetylmuramate. UDP-N-acetylmuramate + NAD+ <=> UDP-N-acetyl-3-(1-carboxyvinyl)-D-glucosamine + NADH + H+ (R03191, EC 1.3.1.98). Catalysed by UDP-N-acetylmuramate dehydrogenase: murB (LYB30171_01016). Alternatively: UDP-N-acetylmuramate + NADP+ <=> UDP-N-acetyl-3-(1-carboxyvinyl)-D-glucosamine + NADPH + H+ (R03192, EC 1.3.1.98). Catalysed by UDP-N-acetylmuramate dehydrogenase: murB.

Reaction sequence 20
(1) Chorismate <=> Anthranilate. Chorismate + Ammonia <=> Anthranilate + Pyruvate + H2O (R00985, EC 4.1.3.27). Catalysed by anthranilate synthase component I: trpE (LYB30171_02336); anthranilate synthase component II: trpG (LYB30171_02335). Alternatively: Chorismate + L-Glutamine <=> Anthranilate + Pyruvate + L-Glutamate (R00986, EC 4.1.3.27). Catalysed by anthranilate synthase component I: trpE; anthranilate synthase component II: trpG.
(2) Anthranilate <=> N-(5-Phospho-D-ribosyl)anthranilate. N-(5-Phospho-D-ribosyl)anthranilate + Diphosphate <=> Anthranilate + 5-Phospho-alpha-D-ribose 1-diphosphate (R01073, EC 2.4.2.18). Catalysed by anthranilate phosphoribosyltransferase: trpD (LYB30171_02334).
(3) N-(5-Phospho-D-ribosyl)anthranilate <=> 1-(2-Carboxyphenylamino)-1-deoxy-D-ribulose 5-phosphate (R03509, EC 5.3.1.24). Catalysed by phosphoribosylanthranilate isomerase: trpF (LYB30171_01575).
(4) 1-(2-Carboxyphenylamino)-1-deoxy-D-ribulose 5-phosphate <=> Indoleglycerol phosphate. 1-(2-Carboxyphenylamino)-1-deoxy-D-ribulose 5-phosphate <=> Indoleglycerol phosphate + CO2 + H2O (R03508, EC 4.1.1.48). Catalysed by indole-3-glycerol phosphate synthase: trpC (LYB30171_02333).
(5) Indoleglycerol phosphate <=> L-Tryptophan. L-Serine + Indoleglycerol phosphate <=> L-Tryptophan + D-Glyceraldehyde 3-phosphate + H2O (R02722, EC 4.2.1.20). Catalysed by tryptophan synthase alpha chain: trpA (LYB30171_01573); tryptophan synthase beta chain: trpB (LYB30171_01574).

Reaction sequence 21
(1) Acetyl-CoA + Oxaloacetate <=> Citrate. Reaction R00351 (gltA, prpC_2), as in step 1 of reaction sequence 3.
(2) Citrate <=> cis-Aconitate. Reaction R01325 (acn), as in step 2 of reaction sequence 3.
(3) cis-Aconitate <=> Isocitrate. Reaction R01900 (acn), as in step 2 of reaction sequence 3.
(4) Isocitrate <=> Glyoxylate. Isocitrate <=> Succinate + Glyoxylate (R00479, EC 4.1.3.1). Catalysed by isocitrate/methylisocitrate lyase: aceA.
(5) Acetyl-CoA + Glyoxylate <=> (S)-Malate. (S)-Malate + CoA <=> Acetyl-CoA + H2O + Glyoxylate (R00472, EC 2.3.3.9). Catalysed by malate synthase: aceB (LYB30171_02493).
(6) (S)-Malate <=> Oxaloacetate. Reaction R00342 (mdh), as in step 10 of reaction sequence 3.

Reaction sequence 22
(1) UDP <=> dUDP. Reaction R02018 (nrdA, nrdZ, nrdB), as in step 7 of reaction sequence 15.
(2) dUDP <=> dUTP. Reaction R02331 (ndk), as in step 8 of reaction sequence 15.
(3) dUTP <=> dUMP. dUTP + H2O <=> dUMP + Diphosphate (R02100, EC 3.6.1.23). Catalysed by dUTP diphosphatase: dut (LYB30171_02475).
(4) dUMP <=> dTMP. dUMP + 5,10-Methylenetetrahydrofolate <=> Dihydrofolate + dTMP (R02101, EC 2.1.1.45). Catalysed by thymidylate synthase: thyA (LYB30171_02141).
(5) dTMP <=> dTDP. ATP + dTMP <=> ADP + dTDP (R02094, EC 2.7.4.9). Catalysed by dTMP kinase: tmk (LYB30171_00981).
(6) dTDP <=> dTTP. ATP + dTDP <=> ADP + dTTP (R02093, EC 2.7.4.6). Catalysed by nucleoside-diphosphate kinase: ndk.

Reaction sequence 23
(1) IMP <=> Xanthosine 5'-phosphate. IMP + NAD+ + H2O <=> Xanthosine 5'-phosphate + NADH + H+ (R01130, EC 1.1.1.205). Catalysed by IMP dehydrogenase: guaB (LYB30171_01344).
(2) Xanthosine 5'-phosphate <=> GMP. ATP + Xanthosine 5'-phosphate + Ammonia <=> AMP + Diphosphate + GMP (R01230, EC 6.3.5.2). Catalysed by GMP synthase (glutamine-hydrolysing): LYB30171_00112, guaA (LYB30171_01345). Alternatively: ATP + Xanthosine 5'-phosphate + L-Glutamine + H2O <=> AMP + Diphosphate + GMP + L-Glutamate (R01231, EC 6.3.5.2). Catalysed by GMP synthase (glutamine-hydrolysing): LYB30171_00112, guaA.
(3) GMP <=> GDP. ATP + GMP <=> ADP + GDP (R00332, EC 2.7.4.8). Catalysed by guanylate kinase: gmk (LYB30171_00593).
(4) GDP <=> GTP. ATP + GDP <=> ADP + GTP (R00330, EC 2.7.4.6). Catalysed by nucleoside-diphosphate kinase: ndk.

Reaction sequence 24
(1) UMP <=> UDP. ATP + UMP <=> ADP + UDP (R00158, EC 2.7.4.22). Catalysed by uridylate kinase: pyrH (LYB30171_01739).
(2) UDP <=> UTP. ATP + UDP <=> ADP + UTP (R00156, EC 2.7.4.6). Catalysed by nucleoside-diphosphate kinase: ndk.
(3) UTP <=> CTP. ATP + UTP + Ammonia <=> ADP + Orthophosphate + CTP (R00571, EC 6.3.4.2). Catalysed by CTP synthase: pyrG (LYB30171_01950). Alternatively: ATP + UTP + L-Glutamine + H2O <=> ADP + Orthophosphate + CTP + L-Glutamate (R00573, EC 6.3.4.2). Catalysed by CTP synthase: pyrG.
(4) CTP <=> CDP. ATP + CDP <=> ADP + CTP (R00570, EC 2.7.4.6). Catalysed by nucleoside-diphosphate kinase: ndk.

Reaction sequence 25
(1) L-Histidine <=> Urocanate. L-Histidine <=> Urocanate + Ammonia (R01168, EC 4.3.1.3). Catalysed by histidine ammonia-lyase: hutH (LYB30171_01069).
(2) Urocanate <=> 4-Imidazolone-5-propanoate. 4-Imidazolone-5-propanoate <=> Urocanate + H2O (R02914, EC 4.2.1.49). Catalysed by urocanate hydratase: hutU (LYB30171_01998).
(3) 4-Imidazolone-5-propanoate <=> N-Formimino-L-glutamate. 4-Imidazolone-5-propanoate + H2O <=> N-Formimino-L-glutamate (R02288, EC 3.5.2.7). Catalysed by imidazolonepropionase: hutI_3 (LYB30171_02004).
(4) N-Formimino-L-glutamate <=> N-Formyl-L-glutamate. N-Formimino-L-glutamate + H2O <=> N-Formyl-L-glutamate + Ammonia (R02286, EC 3.5.3.13). Catalysed by formimidoylglutamate deiminase: dadD (LYB30171_02003).
(5) N-Formyl-L-glutamate <=> L-Glutamate. N-Formyl-L-glutamate + H2O <=> Formate + L-Glutamate (R00525, EC 3.5.1.68). Catalysed by N-formylglutamate deformylase: LYB30171_01954.

Reaction sequence 26
(1) L-Aspartate <=> Iminoaspartate. L-Aspartate + Oxygen <=> Iminoaspartate + Hydrogen peroxide (R00481, EC 1.4.3.16). Catalysed by L-aspartate oxidase: LYB30171_00471.
(2) Iminoaspartate <=> Quinolinate. Quinolinate + 2 H2O + Orthophosphate <=> Iminoaspartate + Glycerone phosphate (R04292, EC 2.5.1.72). Catalysed by quinolinate synthase: nadA (LYB30171_00470).
(3) Quinolinate <=> Nicotinate D-ribonucleotide. Nicotinate D-ribonucleotide + Diphosphate + CO2 <=> Quinolinate + 5-Phospho-alpha-D-ribose 1-diphosphate (R03348, EC 2.4.2.19). Catalysed by nicotinate-nucleotide pyrophosphorylase (carboxylating): nadC (LYB30171_00885).
(4) Nicotinate D-ribonucleotide <=> Deamino-NAD+. ATP + Nicotinate D-ribonucleotide <=> Diphosphate + Deamino-NAD+ (R03005, EC 2.7.7.18). Catalysed by nicotinate-nucleotide adenylyltransferase: nadD (LYB30171_01791).
(5) Deamino-NAD+ <=> NAD+. ATP + Deamino-NAD+ + Ammonia <=> AMP + Diphosphate + NAD+ (R00189, EC 6.3.1.5). Catalysed by NAD+ synthase: nadE_1 (LYB30171_01657), nadE_2 (LYB30171_02211).

Reaction sequence 27
(1) Pantothenate <=> D-4'-Phosphopantothenate. ATP + Pantothenate <=> ADP + D-4'-Phosphopantothenate (R03018, EC 2.7.1.33). Catalysed by type III pantothenate kinase: coaX (LYB30171_02363).
(2) D-4'-Phosphopantothenate <=> (R)-4'-Phosphopantothenoyl-L-cysteine. CTP + D-4'-Phosphopantothenate + L-Cysteine <=> CMP + Diphosphate + (R)-4'-Phosphopantothenoyl-L-cysteine (R04231, EC 6.3.2.5). Catalysed by phosphopantothenoylcysteine decarboxylase / phosphopantothenate---cysteine ligase: coaBC_1 (LYB30171_02476).
(3) (R)-4'-Phosphopantothenoyl-L-cysteine <=> Pantetheine 4'-phosphate. (R)-4'-Phosphopantothenoyl-L-cysteine <=> Pantetheine 4'-phosphate + CO2 (R03269, EC 4.1.1.36). Catalysed by phosphopantothenoylcysteine decarboxylase / phosphopantothenate---cysteine ligase: coaBC_1.
(4) Pantetheine 4'-phosphate <=> Dephospho-CoA. ATP + Pantetheine 4'-phosphate <=> Diphosphate + Dephospho-CoA (R03035, EC 2.7.7.3). Catalysed by pantetheine-phosphate adenylyltransferase: coaD (LYB30171_00927).
(5) Dephospho-CoA <=> CoA. ATP + Dephospho-CoA <=> ADP + CoA (R00130, EC 2.7.1.24). Catalysed by dephospho-CoA kinase: coaE (LYB30171_02222).

Reaction sequence 28
(1) Pimeloyl-[acyl-carrier protein] <=> 8-Amino-7-oxononanoate. Pimeloyl-[acyl-carrier protein] + L-Alanine <=> 8-Amino-7-oxononanoate + Acyl-carrier protein + CO2 (R10124, EC 2.3.1.47). Catalysed by 8-amino-7-oxononanoate synthase: bioF (LYB30171_00096).
(2) New starting compound: Pimeloyl-CoA <=> 8-Amino-7-oxononanoate. Pimeloyl-CoA + L-Alanine <=> 8-Amino-7-oxononanoate + CoA + CO2 (R03210, EC 2.3.1.47). Catalysed by 8-amino-7-oxononanoate synthase: bioF.
(3) 8-Amino-7-oxononanoate <=> 7,8-Diaminononanoate. S-Adenosyl-L-methionine + 8-Amino-7-oxononanoate <=> S-Adenosyl-4-methylthio-2-oxobutanoate + 7,8-Diaminononanoate (R03231, EC 2.6.1.62). Catalysed by adenosylmethionine---8-amino-7-oxononanoate aminotransferase: bioA (LYB30171_02158).
(4) 7,8-Diaminononanoate <=> Dethiobiotin. ATP + 7,8-Diaminononanoate + CO2 <=> ADP + Orthophosphate + Dethiobiotin (R03182, EC 6.3.3.3). Catalysed by dethiobiotin synthetase: bioD1 (LYB30171_00443).
(5) Dethiobiotin <=> Biotin. Dethiobiotin + Sulfur donor + 2 S-Adenosyl-L-methionine + 2 e- + 2 H+ <=> Biotin + 2 L-Methionine + 2 5'-Deoxyadenosine (R01078, EC 2.8.1.6). Catalysed by biotin synthase: bioB (LYB30171_00095).

Name of this pathway: Metabolic pathways - Novilysobacter luteus
KEGG pathway llz01100
